filtered-Reactions.tbl (DriesClose/Validation-PaRMMoSaHN): glycine betaine degradation III
Organism: an organism or community that the file does not name
5 reactions and 4 genes.

- L-Serine => Pyruvate + NH3 in the cytosol. L-serine ammonia-lyase (EC 4.3.1.17, 4.2.1.13), encoded by OCPOBL_03945 and OCPOBL_03950.
- L-Serine <=> H2O + Dehydroalanine in the cytosol. L-Serine hydro-lyase (deaminating) (EC 4.3.1.17, 4.2.1.13), encoded by OCPOBL_03945 and OCPOBL_03950.
- H2O + Dehydroalanine => Pyruvate + NH3 in the cytosol. 2-Aminoacrylate aminohydrolase (EC 4.3.1.17, 4.2.1.13), encoded by OCPOBL_03945 and OCPOBL_03950.
- H2O + Glycine + 5-10-Methylenetetrahydrofolate <=> L-Serine + Tetrahydrofolate in the cytosol. 5,10-Methylenetetrahydrofolate:glycine hydroxymethyltransferase (EC 2.1.2.1), encoded by OCPOBL_23760 or OCPOBL_26930.
- L-Serine + H4MPT => H2O + Glycine + 5,10-Methylenetetrahydromethanopterin in the cytosol. 5,10-methylenetetrahydromethanopterin:glycine hydroxymethyltransferase (EC 2.1.2.1), encoded by OCPOBL_23760 or OCPOBL_26930. Closed in the default model.

Genes: OCPOBL_03945, OCPOBL_03950, OCPOBL_23760, OCPOBL_26930